Genome-scale model of Yarrowia lipolytica W29 (yhong075-sketch/iyali26_gem): Amino sugar and nucleotide sugar metabolism
Organism: Yarrowia lipolytica
14 reactions and 20 genes.

reaction | equation | compartment | EC | gene rule | PMID
R1946: ATP:D-glucosamine 6-phosphotransferase | ATP + D-glucosamine → H+_p+1 + ADP + alpha-D-glucosamine 6-phosphate | cytoplasm | 2.7.1.1, 2.7.1.- | COBRAProtein414 or YALI1_E18539g or COBRAProtein971 | -
R335: glutamine-fructose-6-phosphate transaminase | L-glutamine + D-fructose 6-phosphate + 2 H+_p+1 → L-glutamate + alpha-D-glucosamine 6-phosphate | cytoplasm | 2.6.1.16 | YALI1_B27874g | -
R324: glucosamine-6-phosphate deaminase | H2O + alpha-D-glucosamine 6-phosphate → ammonium + D-fructose 6-phosphate + 2 H+_p+1 | cytoplasm | 3.5.99.6 | YALI1_C01965g | -
R640: phosphoglucosamine mutase | alpha-D-glucosamine 1-phosphate + H+_p+1 ⇌ alpha-D-glucosamine 6-phosphate | cytoplasm | 5.4.2.10, 5.4.2.3 | YALI1_E35005g | -
R561: N-acetylglucosamine-6-phosphate synthase | acetyl-CoA + alpha-D-glucosamine 6-phosphate ⇌ CoA + N-acetyl-D-glucosamine 6-phosphate | cytoplasm | 2.3.1.4 | YALI1_D25450g | -
R632: phosphoacetylglucosamine mutase | N-acetyl-D-glucosamine 6-phosphate ⇌ N-acetyl-alpha-D-glucosamine 1-phosphate | cytoplasm | 5.4.2.3 | YALI1_E35005g | -
R778: UDP-N-acetylglucosamine diphosphorylase | UTP + N-acetyl-alpha-D-glucosamine 1-phosphate ⇌ 2 H+_p+1 + diphosphate + UDP-N-acetyl-alpha-D-glucosamine | cytoplasm | 2.7.7.23 | YALI1_E03762g | -
R2108: UTP:N-acetyl-alpha-D-glucosamine-1-phosphate uridylyltransferase | H+_p+1 + UTP + N-acetyl-alpha-D-glucosamine 1-phosphate → diphosphate + UDP-N-acetyl-D-glucosamine | cytoplasm | 2.7.7.23 | YALI1_E03762g | -
R211: chitin synthase | UDP-N-acetyl-alpha-D-glucosamine → H+_p+1 + UDP + chitin | cytoplasm | 2.4.1.16 | YALI1_B21313g or YALI1_D34288g or YALI1_D04055g or YALI1_C33406g or COBRAProtein239 or COBRAProtein240 or YALI1_F36415g | -
R210: chitin deacetylase | H2O [cytoplasm] + chitin [cytoplasm] → H+_p+1 [cytoplasm] + acetate [cytoplasm] + chitosan [endosome] | several | 3.5.1.41 | YALI1_F38476g | -
R2092: [1,4-(N-Acetyl-beta-D-glucosaminyl)]n glycanohydrolase | H2O + chitin → N-Acetyl-D-Glucosamine | cytoplasm | 3.2.1.14 | YALI1_A02198g or YALI1_D28351g or YALI1_F06904g | -
R2013: N-Acetyl-D-Glucosamine kinase | ATP + N-Acetyl-D-Glucosamine → ADP + N-acetyl-D-glucosamine 6-phosphate | cytoplasm | 2.7.1.162 | - | -
R1947: N-Acetyl-D-glucosamine-6-phosphate amidohydrolase | H2O + N-acetyl-D-glucosamine 6-phosphate → acetate + alpha-D-glucosamine 6-phosphate | cytoplasm | 3.5.1.25 | YALI1_E23988g | -
R2109: N-Acetyl-D-glucosamine 1-phosphate 1,6-phosphomutase | N-acetyl-D-glucosamine 6-phosphate ⇌ N-acetyl-alpha-D-glucosamine 1-phosphate | cytoplasm | 5.4.2.3 | YALI1_E35005g | -

Genes: YALI1_F38476g, YALI1_B21313g, YALI1_D34288g, YALI1_D04055g, YALI1_C33406g, COBRAProtein239, COBRAProtein240, YALI1_F36415g, YALI1_C01965g, YALI1_B27874g, YALI1_D25450g, YALI1_E35005g, YALI1_E03762g, COBRAProtein414, YALI1_E18539g, COBRAProtein971, YALI1_E23988g, YALI1_A02198g, YALI1_D28351g, YALI1_F06904g